Secondary Metabolites: Shikimate Pathway (SMP0468054)

Organism: Helicobacter canadensis MIT 98-5491
Category: Metabolite Pathway / Metabolic
Propagated by homology from SMP0001001

Description:
The biosynthesis of shikimate starts with D-Erythrose-4-phosphate getting transformed into 3-deoxy-D-arabino-heptulosonate-7-phosphate through a phospho-2-dehydro-3-deoxyheptonate aldolase. This is followed by a 3-dehydroquinate synthase converting the 3-deoxy-D-arabino-heptulosonate-7-phosphate into a 3-dehydroquinate which in turn is conveted to 3-dehydroshikimate through a 3-dehydroquinate dehydratase. A this point 3-dehydroshikimate can be turned into Shikimic acid through 2 different reactions involving an NADPH driven Quinate/shikimate dehydrogenase or a NADPH driven shikimate dehydrogenase 2. Shikimate can also be transported through a shikimate:H+ symporter.